MetaCyc:pyrimidine deoxyribonucleotide phosphorylation in an organism or community that the file does not name
Subsystem of Model Exported from COBRA Toolbox (emilpaulitz/PCM), a genome-scale metabolic model of an organism or community that the file does not name. It holds 4 reactions and 1 gene.

1. ATP:dTDP phosphotransferase
   Adenosine 5-triphosphate + H+, proton + dTDP => Adenosine 5-diphosphate + dTTP  (chloroplast)
   Genes: ATTsu_0_5G62040

2. ATP:dTDP phosphotransferase (reversible)
   Adenosine 5-diphosphate + dTTP => Adenosine 5-triphosphate + H+, proton + dTDP  (chloroplast)
   Genes: ATTsu_0_5G62040

3. ATP:dCDP phosphotransferase
   Adenosine 5-triphosphate + H+, proton + dCDP => Adenosine 5-diphosphate + dCTP  (chloroplast)
   Genes: ATTsu_0_5G62040

4. ATP:dCDP phosphotransferase (reversible)
   Adenosine 5-diphosphate + dCTP => Adenosine 5-triphosphate + H+, proton + dCDP  (chloroplast)
   Genes: ATTsu_0_5G62040